Arginine and proline metabolism in Lactiplantibacillus plantarum
Subsystem of Lactobacillus plantarum strain RI-012 (Tjmoutinho/Lactobacillus), a genome-scale metabolic model of Lactiplantibacillus plantarum. It holds 21 reactions and 19 genes.
The model file names no subsystems; reactions are grouped by the subsystem or pathway that their identifiers have in BiGG, VMH, KEGG or MetaCyc, so a group may be only a fragment of its pathway.

reaction | equation | compartment | EC | gene rule | PMID
rxn02090_c: Creatinine iminohydrolase | H2O + H+ + Creatinine <=> NH3 + N-Methylhydantoin | cytosol | 3.5.4.1, 3.5.4.21 | 1590_._359_._peg_._102 | -
rxn01635_c: 1-Pyrroline-4-hydroxy-2-carboxylate aminohydrolase (decyclizing) | NH3 + 2,5-Dioxopentanoate => H2O + H+ + 1-Pyrroline-4-hydroxy-2-carboxylate | cytosol | 3.5.4.22 | 1590_._359_._peg_._104 | -
rxn05127_c: gamma-glutamyl-gamma aminobutyric acid dehydrogenase | H2O + NADP + gamma-glutamyl-gamma-butyraldehyde => NADPH + 2 H+ + gamma-Glutamyl-GABA | cytosol | 1.2.1.- | 1590_._359_._peg_._2910 | -
rxn01637_c: N2-Acetyl-L-ornithine:2-oxoglutarate aminotransferase | 2-Oxoglutarate + N-Acetylornithine <=> L-Glutamate + 2-Acetamido-5-oxopentanoate | cytosol | 2.6.1.11 | 1590_._359_._peg_._295 | -
rxn00179_c: ATP:L-glutamate 5-phosphotransferase | ATP + L-Glutamate <=> ADP + L-Glutamyl 5-phosphate | cytosol | 2.7.2.11 | 1590_._359_._peg_._2044 | -
rxn02373_c: L-glutamate-5-semialdehyde:NADP+ 5-oxidoreductase (phosphorylating) | NADPH + H+ + L-Glutamyl 5-phosphate => NADP + Phosphate + L-Glutamate5-semialdehyde | cytosol | 1.2.1.41 | 1590_._359_._peg_._2045 | -
rxn02374_c: L-glutamate 5-semialdehyde dehydratase (spontaneous) | L-Glutamate5-semialdehyde => H2O + H+ + 1-Pyrroline-5-carboxylate | cytosol | - | - | -
rxn00931_c: L-Proline:NADP+ 5-oxidoreductase | NADP + L-Proline <=> NADPH + 2 H+ + 1-Pyrroline-5-carboxylate | cytosol | 1.5.1.2 | 1590_._359_._peg_._2614 | -
rxn00929_c: L-Proline:NAD+ 5-oxidoreductase | NAD + L-Proline <=> NADH + 2 H+ + 1-Pyrroline-5-carboxylate | cytosol | 1.5.1.2 | 1590_._359_._peg_._2614 | -
rxn00192_c: Acetyl-CoA:L-glutamate N-acetyltransferase | Acetyl-CoA + L-Glutamate => CoA + H+ + N-Acetyl-L-glutamate | cytosol | 2.3.1.1 | 1590_._359_._peg_._293 | -
rxn01636_c: N2-Acetyl-L-ornithine:L-glutamate N-acetyltransferase | L-Glutamate + N-Acetylornithine <=> Ornithine + N-Acetyl-L-glutamate | cytosol | 2.3.1.35 | 1590_._359_._peg_._293 | -
rxn00470_c: L-ornithine carboxy-lyase (putrescine-forming) | Ornithine + H+ => CO2 + Putrescine | cytosol | 4.1.1.17 | 1590_._359_._peg_._1807 | -
rxn01461_c: L-Arginine:4-aminobutanoate amidinotransferase | L-Arginine + GABA <=> Ornithine + 4-Guanidinobutanoate | cytosol | 2.1.4.1 | 1590_._359_._peg_._2340 | -
rxn01019_c: Carbamoyl-phosphate:L-ornithine carbamoyltransferase | Ornithine + Carbamoylphosphate => Phosphate + H+ + Citrulline | cytosol | 2.1.3.3 | 1590_._359_._peg_._1959 or 1590_._359_._peg_._1960 or 1590_._359_._peg_._296 | -
rxn01917_c: ATP:N-acetyl-L-glutamate 5-phosphotransferase | ATP + N-Acetyl-L-glutamate <=> ADP + n-acetylglutamyl-phosphate | cytosol | 2.7.2.8 | 1590_._359_._peg_._294 or 1590_._359_._peg_._294 | -
rxn02465_c: N-acetyl-L-glutamate-5-semialdehyde:NADP+ 5-oxidoreductase (phosphrylating) | NADPH + H+ + n-acetylglutamyl-phosphate => NADP + Phosphate + 2-Acetamido-5-oxopentanoate | cytosol | 1.2.1.38 | 1590_._359_._peg_._292 | -
rxn02275_c: 4-Guanidinobutanamide amidohydrolase | H2O + 4-Guanidinobutanamide => NH3 + 4-Guanidinobutanoate | cytosol | 3.5.1.4 | 1590_._359_._peg_._1149 | -
rxn05012_c: carbamoyl-phosphate:N2-acetyl-L-ornithine carbamoyltransferase | Carbamoylphosphate + N-Acetylornithine => Phosphate + H+ + N-Acetyl-L-citrulline | cytosol | 2.1.3.9 | 1590_._359_._peg_._2341 or 1590_._359_._peg_._3268 | -
rxn01459_c: 4-Aminobutyraldehyde:NAD+ oxidoreductase | H2O + NADP + 4-Aminobutanal => NADPH + 2 H+ + GABA | cytosol | 1.2.1.3 | 1590_._359_._peg_._591 | -
rxn01851_c: 4-aminobutanal:NAD+ 1-oxidoreductase | H2O + NAD + 4-Aminobutanal => NADH + 2 H+ + GABA | cytosol | 1.2.1.-, 1.2.1.19, 1.2.1.3 | 1590_._359_._peg_._591 or 1590_._359_._peg_._2910 | -
rxn05126_c: rxn05126 | H2O + NAD + gamma-glutamyl-gamma-butyraldehyde => NADH + 2 H+ + gamma-Glutamyl-GABA | cytosol | 1.2.1.- | 1590_._359_._peg_._2910 | -

Genes: 1590_._359_._peg_._2044, 1590_._359_._peg_._293, 1590_._359_._peg_._102, 1590_._359_._peg_._1807, 1590_._359_._peg_._104, 1590_._359_._peg_._2910, 1590_._359_._peg_._295, 1590_._359_._peg_._1149, 1590_._359_._peg_._294, 1590_._359_._peg_._2614, 1590_._359_._peg_._2341, 1590_._359_._peg_._3268, 1590_._359_._peg_._2340, 1590_._359_._peg_._591, 1590_._359_._peg_._2045, 1590_._359_._peg_._292, 1590_._359_._peg_._1959, 1590_._359_._peg_._1960, 1590_._359_._peg_._296